blankName (saracardoso/Metabolic_Models): Fatty acid oxidation (part 2 of 3)
Organism: Homo sapiens
455 reactions and 65 genes.

159. Transport of (S)-3-Hydroxydodecanoyl Coenzyme A from Mitochondria into the Cytosol (MAR06489)
   (S)-3-hydroxydodecanoyl-CoA [mitochondria] <-> (S)-3-hydroxydodecanoyl-CoA [cytosol]
   Genes: DBI
   Evidence: PMID 20511713, 11859412, 16908521, 8001684
   MetaNetX MNXR100585

160. Fatty Acid Beta Oxidation (C14->C14Oh), Mitochondrial (MAR05181)
   FAD + H2O + myristoyl-CoA -> (S)-3-hydroxytetradecanoyl-CoA + FADH2  (mitochondria)
   Genes: ACADVL and HADHA
   Evidence: PMID 11427448

161. Transport of (S)-3-Hydroxytetradecanoyl Coenzyme A from Mitochondria into the Cytosol (MAR06586)
   (S)-3-hydroxytetradecanoyl-CoA [mitochondria] <-> (S)-3-hydroxytetradecanoyl-CoA [cytosol]
   Genes: DBI
   Evidence: PMID 20511713, 11859412, 16908521, 8001684
   MetaNetX MNXR100743

162. Fatty Acid Beta Oxidation (C16->C16Oh), Mitochondrial (MAR05329)
   FAD + H2O + palmitoyl-CoA -> FADH2 + 3-Hydroxyhexadecanoyl Coenzyme A  (mitochondria)
   Genes: ACADVL and HADHA
   Evidence: PMID 9510849, 10657369

163. Transport of 3-Hydroxyhexadecanoylcoa from Mitochondria into the Cytosol (MAR06491)
   3-Hydroxyhexadecanoyl Coenzyme A [mitochondria] <-> 3-Hydroxyhexadecanoyl Coenzyme A [cytosol]
   Genes: DBI
   Evidence: PMID 20511713, 11859412, 16908521, 8001684
   MetaNetX MNXR100586

164. Fatty Acid Beta Oxidation (C18->C18Oh), Mitochondrial (MAR05371)
   FAD + H2O + stearoyl-CoA -> FADH2 + (S)-3-Hydroxyoctadecanoyl Coenzyme A  (mitochondria)
   Genes: ACADVL and HADHA
   Evidence: PMID 11751554

165. Transport of (S)-3-Hydroxyoctadecanoyl Coenzyme A from Mitochondria into the Cytosol (MAR06528)
   (S)-3-Hydroxyoctadecanoyl Coenzyme A [mitochondria] <-> (S)-3-Hydroxyoctadecanoyl Coenzyme A [cytosol]
   Genes: DBI
   Evidence: PMID 20511713, 11859412, 16908521, 8001684

166. Beta Oxidation of Fatty Acid (MAR00874), EC 4.2.1.74
   CoA + dihomo-gamma-linolenoyl-CoA + FAD + H2O + NAD+ -> acetyl-CoA + FADH2 + gamma-linolenoyl-CoA + H+ + NADH  (mitochondria)
   Genes: ACADM or ACADS
   MetaNetX MNXR99339

167. Beta Oxidation of Fatty Acid (MAR00799), EC 4.2.1.74
   5 CoA + gamma-linolenoyl-CoA + 5 H2O + 5 NAD+ + 2 O2 -> 5 acetyl-CoA + 5 H+ + 2 H2O2 + 5 NADH + octanoyl-CoA  (mitochondria)
   Genes: ACADM or ACADS
   MetaNetX MNXR99326

168. Fatty Acid Beta Oxidation (C18:3->C16:3), Mitochondrial (MAR05358)
   CoA + FAD + gamma-linolenoyl-CoA + H2O + NAD+ -> acetyl-CoA + FADH2 + H+ + NADH + 4,7,10-Hexadecatrienoyl Coenzyme A  (mitochondria)
   Genes: ACADVL and HADHA and HADHB
   Evidence: PMID 20195903, 20490924, 17143551

169. Fatty Acid Beta Oxidation (C16:3->C16:4), Mitochondrial (MAR05195)
   FAD + 4,7,10-Hexadecatrienoyl Coenzyme A -> FADH2 + 2,4,7,10-Hexadecatetraenoyl Coenzyme A  (mitochondria)
   Genes: ACADVL
   Evidence: PMID 17374501

170. Fatty Acid Beta Oxidation (C16:4->C16:3), Mitochondrial (MAR05302)
   H+ + NADPH + 2,4,7,10-Hexadecatetraenoyl Coenzyme A -> NADP+ + 3,7,10-Hexadecatrienoyl Coenzyme A  (mitochondria)
   Genes: DECR1
   Evidence: PMID 7818482

171. Isomerization (C16:3), Mitochondrial (MAR05229)
   3,7,10-Hexadecatrienoyl Coenzyme A -> 2,7,10-Hexadecatrienoyl Coenzyme A  (mitochondria)
   Genes: ECI1
   Evidence: PMID 15351645

172. Fatty Acid Beta Oxidation (C16:3->C14:2), Mitochondrial (MAR05208)
   CoA + H2O + NAD+ + 2,7,10-Hexadecatrienoyl Coenzyme A -> acetyl-CoA + H+ + NADH + 5,8-Tetradecadienoyl Coenzyme A  (mitochondria)
   Genes: HADHA and HADHB
   Evidence: PMID 20195903, 20490924, 17143551

173. Fatty Acid Beta Oxidation (C14:2->C12:2), Mitochondrial (MAR05123)
   CoA + FAD + H2O + NAD+ + 5,8-Tetradecadienoyl Coenzyme A -> acetyl-CoA + FADH2 + H+ + NADH + 3,6-Dodecadienoyl Coenzyme A  (mitochondria)
   Genes: ACADVL and HADHA and HADHB
   Evidence: PMID 20195903, 20490924, 17143551

174. Isomerization (C12:2), Mitochondrial (MAR05075)
   3,6-Dodecadienoyl Coenzyme A -> 2,6-Dodecadienoyl Coenzyme A  (mitochondria)
   Genes: ECI1
   Evidence: PMID 15351645

175. Fatty Acid Beta Oxidation (C12:2->C10:1), Mitochondrial (MAR05072)
   CoA + H2O + NAD+ + 2,6-Dodecadienoyl Coenzyme A -> 4-cis-decenoyl-CoA + acetyl-CoA + H+ + NADH  (mitochondria)
   Genes: ECHS1 and HADH and ACAA2
   Evidence: PMID 20195903, 20490924, 17143551

176. Acyl Coenzyme A Oxidase (MAR04003), EC 1.3.3.6
   4-cis-decenoyl-CoA + O2 -> 2-trans-4-cis-decadienoyl-CoA + H2O2  (mitochondria)
   Genes: ACOX1
   Evidence: PMID 11356164, 7775433

177. Reduction (C10:2->C10:1), Mitochondrial (MAR04970)
   2-trans-4-cis-decadienoyl-CoA + H+ + NADPH -> NADP+ + trans-3-decenoyl-CoA  (mitochondria)
   Genes: DECR1
   Evidence: PMID 7818482

178. Beta Oxidation Fatty Acid (MAR00922), EC 4.2.1.74
   (8Z,11Z,14Z,17Z)-eicosatetraenoyl-CoA + CoA + FAD + H2O + NAD+ -> (6Z,9Z,12Z,15Z)-octadecatetraenoyl-CoA + acetyl-CoA + FADH2 + H+ + NADH  (mitochondria)
   Genes: ACADM or ACADS
   MetaNetX MNXR99341

179. Beta Oxidation of Fatty Acid (MAR00818), EC 4.2.1.74
   (6Z,9Z,12Z,15Z)-octadecatetraenoyl-CoA + 5 CoA + FAD + 5 H2O + 5 NAD+ -> 5 acetyl-CoA + FADH2 + 5 H+ + 5 NADH + octanoyl-CoA  (mitochondria)
   Genes: ACADM or ACADS
   MetaNetX MNXR99330

180. Fatty Acid Beta Oxidation (C18:4->C16:4), Mitochondrial (MAR05365)
   (6Z,9Z,12Z,15Z)-octadecatetraenoyl-CoA + CoA + FAD + H2O + NAD+ -> acetyl-CoA + FADH2 + H+ + NADH + 4,7,10,13-Hexadecatetraenoyl Coenzyme A  (mitochondria)
   Genes: ACADVL and HADHA and HADHB
   Evidence: PMID 20195903, 20490924, 17143551

181. Fatty Acid Beta Oxidation (C16:4->C16:5), Mitochondrial (MAR05298)
   FAD + 4,7,10,13-Hexadecatetraenoyl Coenzyme A -> FADH2 + 2,4,7,10,13-Hexadecapentaenoyl Coenzyme A  (mitochondria)
   Genes: ACADVL
   Evidence: PMID 17374501

182. Fatty Acid Beta Oxidation (C16:5->C16:4), Mitochondrial (MAR05312)
   H+ + NADPH + 2,4,7,10,13-Hexadecapentaenoyl Coenzyme A -> NADP+ + 3,7,10,13-Hexadecatetraenoyl Coenzyme A  (mitochondria)
   Genes: DECR1
   Evidence: PMID 7818482

183. Isomerization (C16:4), Mitochondrial (MAR05306)
   3,7,10,13-Hexadecatetraenoyl Coenzyme A -> 2,7,10,13-Hexadecatetraenoyl Coenzyme A  (mitochondria)
   Genes: ECI1
   Evidence: PMID 15351645

184. Fatty Acid Beta Oxidation (C16:4->C14:3), Mitochondrial (MAR05242)
   CoA + H2O + NAD+ + 2,7,10,13-Hexadecatetraenoyl Coenzyme A -> acetyl-CoA + H+ + NADH + 5,8,11-Tetradecatrienoyl Coenzyme A  (mitochondria)
   Genes: HADHA and HADHB
   Evidence: PMID 20195903, 20490924, 17143551

185. Beta Oxidation of Long Chain Fatty Acid (MAR00930), EC 4.2.1.74
   (7Z,10Z,13Z,16Z)-docosatetraenoyl-CoA + CoA + FAD + H2O + NAD+ -> acetyl-CoA + arachidonyl-CoA + FADH2 + H+ + NADH  (mitochondria)
   Genes: ACADM or ACADS
   MetaNetX MNXR99349

186. Beta Oxidation of Long Chain Fatty Acid (MAR00916), EC 1.3.99.3
   arachidonyl-CoA + 9 CoA + 5 FAD + 9 H2O + 9 NAD+ -> 10 acetyl-CoA + 5 FADH2 + 9 H+ + 9 NADH  (mitochondria)
   Genes: ACADM or ACADS
   Evidence: PMID 2565344, 3035565
   MetaNetX MNXR99340

187. Beta Oxidation of Long Chain Fatty Acid (MAR00965), EC 4.2.1.74
   (4Z,7Z,10Z,13Z,16Z)-docosapentaenoyl-CoA + CoA + H2O + NAD+ + O2 -> (5Z,8Z,11Z,14Z,17Z)-eicosapentaenoyl-CoA + acetyl-CoA + H+ + H2O2 + NADH  (mitochondria)
   Genes: ACADM or ACADS
   MetaNetX MNXR99352

188. Beta Oxidation of Fatty Acid (MAR00923), EC 4.2.1.74
   (5Z,8Z,11Z,14Z,17Z)-eicosapentaenoyl-CoA + CoA + H2O + NAD+ -> (6Z,9Z,12Z,15Z)-octadecatetraenoyl-CoA + acetyl-CoA + H+ + NADH  (mitochondria)
   Genes: ACADM or ACADS
   MetaNetX MNXR99344

189. Beta Oxidation of Long Chain Fatty Acid (MAR00970), EC 4.2.1.74
   (4Z,7Z,10Z,13Z,16Z,19Z)-docosahexaenoyl-CoA + CoA + H2O + NAD+ -> (5Z,8Z,11Z,14Z,17Z)-eicosapentaenoyl-CoA + acetyl-CoA + H+ + NADH  (mitochondria)
   Genes: ACADM or ACADS
   Evidence: PMID 2565344, 3035565
   MetaNetX MNXR99356

190. Beta Oxidation of Long Chain Fatty Acid (MAR00975), EC 4.2.1.74
   (15Z)-tetracosenoyl-CoA + 3 CoA + 3 H2O + 3 NAD+ + 3 O2 -> 3 acetyl-CoA + 3 H+ + 3 H2O2 + 3 NADH + oleoyl-CoA  (peroxisome)
   Genes: (ACAA1 and HSD17B4 and ACOX1) or (ACAA1 and EHHADH and ACOX1)
   MetaNetX MNXR99361

191. Acetyl Coenzyme A C-Acyltransferase (MAR03483), EC 2.3.1.16
   3-oxo-all-cis-6,9,12,15,18-tetracosapentaenoyl-CoA + CoA + 2 H+ <-> acetyl-CoA + (7Z,10Z,13Z,16Z)-docosatetraenoyl-CoA  (peroxisome)
   Genes: ACAA1
   Evidence: PMID 11734209

192. Beta Oxidation of Long Chain Fatty Acid (MAR00952), EC 4.2.1.74
   CoA + H2O + NAD+ + O2 + (7Z,10Z,13Z,16Z)-docosatetraenoyl-CoA -> acetyl-CoA + arachidonyl-CoA + H+ + H2O2 + NADH  (peroxisome)
   Genes: (ACAA1 and HSD17B4 and ACOX1) or (ACAA1 and EHHADH and ACOX1)
   MetaNetX MNXR99350

193. Palmitoyl Coenzyme A:L-Carnitine O-Palmitoyltransferase (MAR02123), EC 2.3.1.21
   arachidonyl-CoA + L-carnitine -> CoA + arachidonyl-carnitine  (peroxisome)
   Genes: CPT1A and CPT2
   Evidence: PMID 1735445, 1988962, 2355017, 6361812, 7892212
   MetaNetX MNXR96400 Closed in the default model.

194. Beta Oxidation of Long Chain Fatty Acid (MAR00977), EC 4.2.1.74
   (9Z,12Z,15Z,18Z)-tetracosatetraenoyl-CoA + CoA + H2O + NAD+ + O2 -> acetyl-CoA + H+ + H2O2 + NADH + (7Z,10Z,13Z,16Z)-docosatetraenoyl-CoA  (peroxisome)
   Genes: (ACAA1 and HSD17B4 and ACOX1) or (ACAA1 and EHHADH and ACOX1)
   MetaNetX MNXR99363

195. Beta Oxidation of Long Chain Fatty Acid (MAR00978), EC 4.2.1.74
   (9Z,12Z,15Z,18Z,21Z)-tetracosapentaenoyl-CoA + CoA + H2O + NAD+ + O2 -> acetyl-CoA + H+ + H2O2 + NADH + (7Z,10Z,13Z,16Z,19Z)-docosapentaenoyl-CoA  (peroxisome)
   Genes: (ACAA1 and HSD17B4 and ACOX1) or (ACAA1 and EHHADH and ACOX1)
   MetaNetX MNXR99364

196. Beta Oxidation of Long Chain Fatty Acid (MAR00982), EC 4.2.1.74
   (6Z,9Z,12Z,15Z,18Z)-tetracosapentaenoyl-CoA + CoA + H2O + NAD+ + O2 -> (4Z,7Z,10Z,13Z,16Z)-docosapentaenoyl-CoA + acetyl-CoA + H+ + H2O2 + NADH  (peroxisome)
   Genes: (ACAA1 and HSD17B4 and ACOX1) or (ACAA1 and EHHADH and ACOX1)
   MetaNetX MNXR99365

197. Beta Oxidation of Long Chain Fatty Acid (MAR00968), EC 4.2.1.74
   (4Z,7Z,10Z,13Z,16Z)-docosapentaenoyl-CoA + CoA + H2O + NAD+ + O2 -> acetyl-CoA + H+ + H2O2 + NADH + (5Z,8Z,11Z,14Z,17Z)-eicosapentaenoyl-CoA  (peroxisome)
   Genes: (ACAA1 and HSD17B4 and ACOX1) or (ACAA1 and EHHADH and ACOX1)
   MetaNetX MNXR99352

198. Beta Oxidation of Long Chain Fatty Acid (MAR00927), EC 4.2.1.74
   CoA + H2O + NAD+ + (5Z,8Z,11Z,14Z,17Z)-eicosapentaenoyl-CoA -> acetyl-CoA + H+ + NADH + (6Z,9Z,12Z,15Z)-octadecatetraenoyl-CoA  (peroxisome)
   Genes: (ACAA1 and EHHADH and ACOX1) or (ACAA1 and HSD17B4 and ACOX1)
   MetaNetX MNXR99344

199. Beta Oxidation of Long Chain Fatty Acid (MAR00833), EC 4.2.1.74
   5 CoA + 5 H2O + 5 NAD+ + O2 + (6Z,9Z,12Z,15Z)-octadecatetraenoyl-CoA -> 5 acetyl-CoA + 5 H+ + H2O2 + 5 NADH + octanoyl-CoA  (peroxisome)
   Genes: (ACAA1 and HSD17B4 and ACOX1) or (ACAA1 and EHHADH and ACOX1)
   MetaNetX MNXR99331

200. Fatty Acid Beta Oxidation (C8->C6), Peroxisomal (MAR06344)
   CoA + H2O + NAD+ + O2 + octanoyl-CoA -> acetyl-CoA + H+ + H2O2 + hexanoyl-CoA + NADH  (peroxisome)
   Genes: ACAA1 and EHHADH and HSD17B4 and ACOX1
   Evidence: PMID 11411544

201. Fatty Acid Beta Oxidation (C6->C4), Peroxisomal (MAR06284)
   CoA + H2O + hexanoyl-CoA + NAD+ + O2 -> acetyl-CoA + butyryl-CoA + H+ + H2O2 + NADH  (peroxisome)
   Genes: ACAA1 and EHHADH and HSD17B4 and ACOX1
   Evidence: PMID 11356164

202. Acylcoa Hydrolase, Peroxisome (MAR10377)
   H2O + hexanoyl-CoA -> CoA + H+ + Hexanoate (N-C6:0)  (peroxisome) Closed in the default model.

203. Fatty Acid Beta Oxidation (C18:4->C16:4), Peroxisomal (MAR05366)
   CoA + H2O + NAD+ + O2 + (6Z,9Z,12Z,15Z)-octadecatetraenoyl-CoA -> acetyl-CoA + H+ + H2O2 + NADH + 4,7,10,13-Hexadecatetraenoyl Coenzyme A  (peroxisome)
   Genes: ACAA1 and EHHADH and HSD17B4 and ACOX1
   Evidence: PMID 20558530

204. Fatty Acid Beta Oxidation (C16:4->C16:5), Peroxisomal (MAR05300)
   O2 + 4,7,10,13-Hexadecatetraenoyl Coenzyme A -> H2O2 + 2,4,7,10,13-Hexadecapentaenoyl Coenzyme A  (peroxisome)
   Genes: ACOX1
   Evidence: PMID 18536048, 17458872

205. Fatty Acid Beta Oxidation (C16:5->C16:4), Peroxisomal (MAR05321)
   H+ + NADPH + 2,4,7,10,13-Hexadecapentaenoyl Coenzyme A -> NADP+ + 3,7,10,13-Hexadecatetraenoyl Coenzyme A  (peroxisome)
   Genes: DECR2
   Evidence: PMID 11514237

206. Isomerization (C16:4), Peroxisomal (MAR05309)
   3,7,10,13-Hexadecatetraenoyl Coenzyme A -> 2,7,10,13-Hexadecatetraenoyl Coenzyme A  (peroxisome)
   Genes: EHHADH or ECI2
   Evidence: PMID 1495956, 2303409, 10419495, 3582650

207. Fatty Acid Beta Oxidation (C16:4->C14:3), Peroxisomal (MAR05256)
   CoA + H2O + NAD+ + 2,7,10,13-Hexadecatetraenoyl Coenzyme A -> acetyl-CoA + H+ + NADH + 5,8,11-Tetradecatrienoyl Coenzyme A  (peroxisome)
   Genes: ACAA1 and EHHADH and HSD17B4
   Evidence: PMID 7876265, 20558530

208. Fatty Acid Beta Oxidation (C14:3->C12:3), Peroxisomal (MAR05178)
   CoA + H2O + NAD+ + O2 + 5,8,11-Tetradecatrienoyl Coenzyme A -> acetyl-CoA + H+ + H2O2 + NADH + 3,6,9-Dodecatrienoyl Coenzyme A  (peroxisome)
   Genes: ACAA1 and EHHADH and HSD17B4 and ACOX1
   Evidence: PMID 20558530

209. Isomerization (C12:3), Peroxisomal (MAR05093)
   3,6,9-Dodecatrienoyl Coenzyme A -> 2,6,9-Dodecatrienoyl Coenzyme A  (peroxisome)
   Genes: EHHADH or ECI2
   Evidence: PMID 1495956, 2303409, 10419495, 3582650

210. Fatty Acid Beta Oxidation (C12:3->C10:2), Peroxisomal (MAR05086)
   CoA + H2O + NAD+ + 2,6,9-Dodecatrienoyl Coenzyme A -> acetyl-CoA + H+ + NADH + 4,7-Decadienoyl Coenzyme A  (peroxisome)
   Genes: ACAA1 and EHHADH and HSD17B4
   Evidence: PMID 20558530, 20064629

211. Fatty Acid Beta Oxidation (C10:2->C10:3), Peroxisomal (MAR04981)
   O2 + 4,7-Decadienoyl Coenzyme A -> H2O2 + 2,4,7-Decatrienoyl Coenzyme A  (peroxisome)
   Genes: ACOX1
   Evidence: PMID 18536048, 17458872

212. Fatty Acid Beta Oxidation (C10:3->C10:2), Peroxisomal (MAR05017)
   H+ + NADPH + 2,4,7-Decatrienoyl Coenzyme A -> NADP+ + 3,7-Decadienoyl Coenzyme A  (peroxisome)
   Genes: DECR2
   Evidence: PMID 11514237

213. Isomerization (C10:2), Peroxisomal (MAR04991)
   3,7-Decadienoyl Coenzyme A -> 2,7-Decadienoyl Coenzyme A  (peroxisome)
   Genes: EHHADH or ECI2
   Evidence: PMID 1495956, 2303409, 10419495, 3582650

214. Fatty Acid Beta Oxidation (C10:2->C8:1), Peroxisomal (MAR04987)
   CoA + H2O + NAD+ + 2,7-Decadienoyl Coenzyme A -> acetyl-CoA + H+ + NADH + 5-Octenoyl Coenzyme A  (peroxisome)
   Genes: ACAA1 and EHHADH and HSD17B4
   Evidence: PMID 20558530

215. Fatty Acid Beta Oxidation (C8:1->C6:1), Peroxisomal (MAR06322)
   CoA + H2O + NAD+ + O2 + 5-Octenoyl Coenzyme A -> acetyl-CoA + H+ + H2O2 + NADH + 3-Hexenoyl Coenzyme A  (peroxisome)
   Genes: ACAA1 and EHHADH and HSD17B4 and ACOX1
   Evidence: PMID 20558530

216. Isomerization (C6:1), Peroxisomal (MAR06282)
   3-Hexenoyl Coenzyme A -> (2E)-hexenoyl-CoA  (peroxisome)
   Genes: EHHADH or ECI2
   Evidence: PMID 1495956, 2303409, 10419495, 3582650

217. Fatty Acid Beta Oxidation (C6:1->C4:0), Peroxisomal (MAR06280)
   (2E)-hexenoyl-CoA + CoA + H2O + NAD+ -> acetyl-CoA + butyryl-CoA + H+ + NADH  (peroxisome)
   Genes: ACAA1 and EHHADH and HSD17B4
   Evidence: PMID 20064629

218. Fatty Acid Beta Oxidation (C22:5->C22:6), Peroxisomal (MAR05382)
   (4Z,7Z,10Z,13Z,16Z)-docosapentaenoyl-CoA + O2 -> H2O2 + 2,4,7,10,13,16-Docosahexenoyl Coenzyme A  (peroxisome)
   Genes: ACOX1
   Evidence: PMID 18536048, 17458872

219. Fatty Acid Beta Oxidation (C22:6->C22:5), Peroxisomal (MAR05405)
   H+ + NADPH + 2,4,7,10,13,16-Docosahexenoyl Coenzyme A -> NADP+ + 3,7,10,13,16-Docosapentenoyl Coenzyme A  (peroxisome)
   Genes: DECR2
   Evidence: PMID 11514237

220. Isomerization (C22:5), Peroxisomal (MAR05402)
   3,7,10,13,16-Docosapentenoyl Coenzyme A -> 2,7,10,13,16-Docosapentenoyl Coenzyme A  (peroxisome)
   Genes: EHHADH or ECI2
   Evidence: PMID 1495956, 2303409, 10419495, 3582650

221. Fatty Acid Beta Oxidation (C22:5->C20:4), Peroxisomal (MAR05379)
   CoA + H2O + NAD+ + 2,7,10,13,16-Docosapentenoyl Coenzyme A -> acetyl-CoA + H+ + NADH + 5,8,11,14-Eicosatetraenoyl Coenzyme A  (peroxisome)
   Genes: ACAA1 and EHHADH and HSD17B4
   Evidence: PMID 20064629

222. Fatty Acid Beta Oxidation (C20:4->C20:5), Peroxisomal (MAR05374)
   O2 + 5,8,11,14-Eicosatetraenoyl Coenzyme A -> H2O2 + 2,5,8,11,14-Eicosapentaenoyl Coenzyme A  (peroxisome)
   Genes: ACOX1
   Evidence: PMID 18536048, 17458872

223. Fatty Acid Beta Oxidation (C20:5->C18:4), Peroxisomal (MAR05375)
   CoA + H2O + NAD+ + 2,5,8,11,14-Eicosapentaenoyl Coenzyme A -> acetyl-CoA + H+ + NADH + 3,6,9,12-Octadecatetraenoyl Coenzyme A  (peroxisome)
   Genes: ACAA1 and EHHADH and HSD17B4
   Evidence: PMID 20064629

224. Isomerization (C18:4), Peroxisomal (MAR05368)
   3,6,9,12-Octadecatetraenoyl Coenzyme A -> 2,6,9,12-Octadecatetraenoyl Coenzyme A  (peroxisome)
   Genes: EHHADH or ECI2
   Evidence: PMID 1495956, 2303409, 10419495, 3582650

225. Fatty Acid Beta Oxidation (C18:4->C16:3), Peroxisomal (MAR05364)
   CoA + H2O + NAD+ + 2,6,9,12-Octadecatetraenoyl Coenzyme A -> acetyl-CoA + H+ + NADH + 4,7,10-Hexadecatrienoyl Coenzyme A  (peroxisome)
   Genes: ACAA1 and EHHADH and HSD17B4
   Evidence: PMID 20064629

226. Fatty Acid Beta Oxidation (C16:3->C16:4), Peroxisomal (MAR05196)
   O2 + 4,7,10-Hexadecatrienoyl Coenzyme A -> H2O2 + 2,4,7,10-Hexadecatetraenoyl Coenzyme A  (peroxisome)
   Genes: ACOX1
   Evidence: PMID 18536048, 17458872

227. Fatty Acid Beta Oxidation (C16:4->C16:3), Peroxisomal (MAR05293)
   H+ + NADPH + 2,4,7,10-Hexadecatetraenoyl Coenzyme A -> NADP+ + 3,7,10-Hexadecatrienoyl Coenzyme A  (peroxisome)
   Genes: DECR2
   Evidence: PMID 11514237

228. Isomerization (C16:3), Peroxisomal (MAR05235)
   3,7,10-Hexadecatrienoyl Coenzyme A -> 2,7,10-Hexadecatrienoyl Coenzyme A  (peroxisome)
   Genes: EHHADH or ECI2
   Evidence: PMID 1495956, 2303409, 10419495, 3582650

229. Fatty Acid Beta Oxidation (C16:3->C14:2), Peroxisomal (MAR05193)
   CoA + H2O + NAD+ + 2,7,10-Hexadecatrienoyl Coenzyme A -> acetyl-CoA + H+ + NADH + 5,8-Tetradecadienoyl Coenzyme A  (peroxisome)
   Genes: ACAA1 and EHHADH and HSD17B4
   Evidence: PMID 20558530

230. Fatty Acid Beta Oxidation (C14:2->C12:2), Peroxisomal (MAR05175)
   CoA + H2O + NAD+ + O2 + 5,8-Tetradecadienoyl Coenzyme A -> acetyl-CoA + H+ + H2O2 + NADH + 3,6-Dodecadienoyl Coenzyme A  (peroxisome)
   Genes: ACAA1 and EHHADH and HSD17B4 and ACOX1
   Evidence: PMID 20558530

231. Isomerization (C12:2), Peroxisomal (MAR05081)
   3,6-Dodecadienoyl Coenzyme A -> 2,6-Dodecadienoyl Coenzyme A  (peroxisome)
   Genes: EHHADH or ECI2
   Evidence: PMID 1495956, 2303409, 10419495, 3582650

232. Fatty Acid Beta Oxidation (C12:2->C10:1), Peroxisomal (MAR06483)
   CoA + H2O + NAD+ + 2,6-Dodecadienoyl Coenzyme A -> 4-cis-decenoyl-CoA + acetyl-CoA + H+ + NADH  (peroxisome)
   Genes: ACAA1 and EHHADH and HSD17B4
   Evidence: PMID 20558530

233. RE1519X (MAR02818), EC 1.3.99.13
   4-cis-decenoyl-CoA + FAD -> 2-trans-4-cis-decadienoyl-CoA + FADH2  (peroxisome)
   Genes: ACOX3 or ACOX1
   Evidence: PMID 10407780, 11356167, 8973539 Closed in the default model.

234. Fatty Acid Beta Oxidation (C10:2->C10:1), Peroxisomal (MAR04974)
   2-trans-4-cis-decadienoyl-CoA + H+ + NADPH -> NADP+ + trans-3-decenoyl-CoA  (peroxisome)
   Genes: DECR2
   Evidence: PMID 11514237 Closed in the default model.

235. Fatty Acid Beta Oxidation (C10:1->C10:2), Peroxisomal (MAR04966)
   4-cis-decenoyl-CoA + O2 -> 2-trans-4-cis-decadienoyl-CoA + H2O2  (peroxisome)
   Genes: ACOX1
   Evidence: PMID 18536048, 17458872

236. Beta Oxidation of Long Chain Fatty Acid (MAR01001), EC 4.2.1.74
   (6Z,9Z,12Z,15Z,18Z,21Z)-tetracosahexaenoyl-CoA + CoA + H2O + NAD+ + O2 -> (4Z,7Z,10Z,13Z,16Z,19Z)-docosahexaenoyl-CoA + acetyl-CoA + H+ + H2O2 + NADH  (peroxisome)
   Genes: (ACAA1 and HSD17B4 and ACOX1) or (ACAA1 and EHHADH and ACOX1)
   MetaNetX MNXR99366

237. Beta Oxidation of Long Chain Fatty Acid (MAR00972), EC 4.2.1.74
   (4Z,7Z,10Z,13Z,16Z,19Z)-docosahexaenoyl-CoA + CoA + H2O + NAD+ -> acetyl-CoA + H+ + NADH + (5Z,8Z,11Z,14Z,17Z)-eicosapentaenoyl-CoA  (peroxisome)
   Genes: (ACAA1 and HSD17B4 and ACOX1) or (ACAA1 and EHHADH and ACOX1)
   MetaNetX MNXR99356

238. Beta Oxidation of Long Chain Fatty Acid (MAR01005), EC 4.2.1.74
   CoA + H2O + hexacosanoyl-CoA + NAD+ + O2 -> acetyl-CoA + H+ + H2O2 + NADH + tetracosanoyl-CoA  (peroxisome)
   Genes: (ACAA1 and HSD17B4 and ACOX1) or (ACAA1 and EHHADH and ACOX1)
   MetaNetX MNXR99367

239. Beta Oxidation of Long Chain Fatty Acid (MAR00974), EC 4.2.1.74
   2 CoA + 2 H2O + 2 NAD+ + 2 O2 + tetracosanoyl-CoA -> 2 acetyl-CoA + eicosanoyl-CoA + 2 H+ + 2 H2O2 + 2 NADH  (peroxisome)
   Genes: (ACAA1 and HSD17B4 and ACOX1) or (ACAA1 and EHHADH and ACOX1)
   MetaNetX MNXR99359

240. Beta Oxidation of Long Chain Fatty Acid (MAR00872), EC 4.2.1.74
   CoA + eicosanoyl-CoA + H2O + NAD+ + O2 -> acetyl-CoA + H+ + H2O2 + NADH + stearoyl-CoA  (peroxisome)
   Genes: (ACAA1 and HSD17B4 and ACOX1) or (ACAA1 and EHHADH and ACOX1)
   MetaNetX MNXR99337

241. Beta Oxidation of Long Chain Fatty Acid (MAR00777), EC 2.3.1.16
   CoA + H2O + NAD+ + O2 + stearoyl-CoA -> acetyl-CoA + H+ + H2O2 + NADH + palmitoyl-CoA  (peroxisome)
   Genes: (ACAA1 and HSD17B4 and ACOX1) or (ACAA1 and EHHADH and ACOX1)
   MetaNetX MNXR99314

242. Beta Oxidation of Long Chain Fatty Acid (MAR00759), EC 4.2.1.74
   4 CoA + 4 H2O + 4 NAD+ + 4 O2 + palmitoyl-CoA -> 4 acetyl-CoA + 4 H+ + 4 H2O2 + 4 NADH + octanoyl-CoA  (peroxisome)
   Genes: (ACAA1 and HSD17B4 and ACOX1) or (ACAA1 and EHHADH and ACOX1)
   MetaNetX MNXR99298

243. Palmitoyl Coenzyme A:L-Carnitine O-Palmitoyltransferase (MAR02121), EC 2.3.1.21
   L-carnitine + palmitoyl-CoA -> CoA + L-palmitoylcarnitine  (peroxisome)
   Genes: CPT1A and CPT2
   Evidence: PMID 1735445, 1988962, 2355017, 6361812, 7892212
   MetaNetX MNXR96384 Closed in the default model.

244. Fatty Acid Beta Oxidation (C16->C14), Peroxisomal (MAR05327)
   CoA + H2O + NAD+ + O2 + palmitoyl-CoA -> acetyl-CoA + H+ + H2O2 + myristoyl-CoA + NADH  (peroxisome)
   Genes: ACAA1 and EHHADH and HSD17B4 and ACOX1
   Evidence: PMID 11411544, 7876265
   MetaNetX MNXR99296

245. Fatty Acid Beta Oxidation (C14->C12), Peroxisomal (MAR05180)
   CoA + H2O + myristoyl-CoA + NAD+ + O2 -> acetyl-CoA + H+ + H2O2 + lauroyl-CoA + NADH  (peroxisome)
   Genes: ACAA1 and EHHADH and HSD17B4 and ACOX1
   Evidence: PMID 11411544
   MetaNetX MNXR99283

246. Fatty Acid Beta Oxidation (C12->C10), Peroxisomal (MAR05097)
   CoA + H2O + lauroyl-CoA + NAD+ + O2 -> acetyl-CoA + decanoyl-CoA + H+ + H2O2 + NADH  (peroxisome)
   Genes: ACAA1 and EHHADH and HSD17B4 and ACOX1
   Evidence: PMID 11411544
   MetaNetX MNXR99274

247. Fatty Acid Beta Oxidation (C10->C8), Peroxisomal (MAR05025)
   CoA + decanoyl-CoA + H2O + NAD+ + O2 -> acetyl-CoA + H+ + H2O2 + NADH + octanoyl-CoA  (peroxisome)
   Genes: ACAA1 and EHHADH and HSD17B4 and ACOX1
   Evidence: PMID 11411544
   MetaNetX MNXR99263

248. Fatty Acid Beta Oxidation (C24->C22), Peroxisomal (MAR05431)
   CoA + H2O + NAD+ + O2 + tetracosanoyl-CoA -> acetyl-CoA + docosanoyl-CoA + H+ + H2O2 + NADH  (peroxisome)
   Genes: ACAA1 and EHHADH and HSD17B4 and ACOX1
   Evidence: PMID 2117919

249. Fatty Acid Beta Oxidation (C22->C20), Peroxisomal (MAR05421)
   CoA + docosanoyl-CoA + H2O + NAD+ + O2 -> acetyl-CoA + eicosanoyl-CoA + H+ + H2O2 + NADH  (peroxisome)
   Genes: ACAA1 and EHHADH and HSD17B4 and ACOX1
   Evidence: PMID 11124748

250. Heptadecanoate Transport into the Mitochondria (MAR01452), EC 1.1.1.88
   heptadecanoylcarnitine [cytosol] <-> heptadecanoylcarnitine [mitochondria]
   Genes: SLC25A20
   Evidence: PMID 14598172
   MetaNetX MNXR100687

251. Lecithin-Cholesterol Acyltransferase (MAR01475), EC 2.3.1.43
   cholesterol + PC-LD pool -> cholesterol-ester pool + 2-lysolecithin pool  (extracellular)
   Genes: LCAT
   Evidence: PMID 11435418, 11966470
   MetaNetX MNXR101020 Closed in the default model.

252. Transport into the Mitochondria (Carnitine) (MAR01486), EC 4.4.1.5
   (6Z,9Z)-octadecadienoylcarnitine [cytosol] <-> (6Z,9Z)-octadecadienoylcarnitine [mitochondria]
   Genes: SLC25A20
   MetaNetX MNXR101102

253. Transport into the Mitochondria (Carnitine) (MAR01487)
   linoleic-carnitine [cytosol] <-> linoleic-carnitine [mitochondria]
   Genes: SLC25A20
   MetaNetX MNXR101106

254. Transport into the Mitochondria (Carnitine) (MAR01492)
   gamma-linolenoylcarnitine [cytosol] <-> gamma-linolenoylcarnitine [mitochondria]
   Genes: SLC25A20
   MetaNetX MNXR101113

255. Transport into the Cytosol from Peroxisome (Carnitine) (MAR01587)
   O-propanoylcarnitine [peroxisome] -> O-propanoylcarnitine [cytosol]
   Evidence: PMID 7654220
   MetaNetX MNXR102418 Closed in the default model.

256. Transport into the Mitochondria from Cytosol (Carnitine) (MAR01588)
   O-propanoylcarnitine [cytosol] <-> O-propanoylcarnitine [mitochondria]
   Genes: SLC25A20
   Evidence: PMID 7654220
   MetaNetX MNXR102418

257. Pentadecanoate Transport into the Mitochondria (MAR01671), EC 4.2.1.17
   pentadecanoylcarnitine [cytosol] <-> pentadecanoylcarnitine [mitochondria]
   Genes: SLC25A20
   Evidence: PMID 14598172
   MetaNetX MNXR103324

258. Transport into the Mitochondria (Carnitine) (MAR01721), EC 2.4.99.7
   (6Z,9Z,12Z,15Z)-octadecatetraenoylcarnitine [cytosol] <-> (6Z,9Z,12Z,15Z)-octadecatetraenoylcarnitine [mitochondria]
   Genes: SLC25A20
   MetaNetX MNXR104603

259. Transport into the Mitochondria (Carnitine) (MAR01755)
   (9Z,12Z,15Z,18Z,21Z)-tetracosapentaenoylcarnitine [cytosol] <-> (9Z,12Z,15Z,18Z,21Z)-tetracosapentaenoylcarnitine [mitochondria]
   Genes: SLC25A20
   MetaNetX MNXR104786

260. Transport into the Mitochondria (Carnitine) (MAR01763), EC 3.6.1.15
   (6Z,9Z,12Z,15Z,18Z)-tetracosapentaenoylcarnitine [cytosol] <-> (6Z,9Z,12Z,15Z,18Z)-tetracosapentaenoylcarnitine [mitochondria]
   Genes: SLC25A20
   MetaNetX MNXR104790

261. Transport into the Mitochondria (Carnitine) (MAR01775)
   (9Z,12Z,15Z,18Z)-tetracosatetraenoylcarnitine [cytosol] <-> (9Z,12Z,15Z,18Z)-tetracosatetraenoylcarnitine [mitochondria]
   Genes: SLC25A20
   MetaNetX MNXR104794

262. Transport into the Mitochondria (Carnitine) (MAR01799), EC 1.11.1.7
   (5Z,8Z,11Z,14Z,17Z)-eicosapentaenoylcarnitine [cytosol] <-> (5Z,8Z,11Z,14Z,17Z)-eicosapentaenoylcarnitine [mitochondria]
   Genes: SLC25A20
   MetaNetX MNXR104904

263. Transport into the Mitochondria (Carnitine) (MAR01814), EC 2.7.1.28
   tetradecenoylcarnitine(5) [cytosol] <-> tetradecenoylcarnitine(5) [mitochondria]
   Genes: SLC25A20
   MetaNetX MNXR104751

264. Palmitoyl Coenzyme A:L-Carnitine O-Palmitoyltransferase (MAR02122), EC 2.3.1.21
   L-carnitine + linoleoyl-CoA -> CoA + linoleic-carnitine  (peroxisome)
   Genes: CPT1A and CPT2
   Evidence: PMID 1735445, 1988962, 2355017, 6361812, 7892212
   MetaNetX MNXR101105 Closed in the default model.

265. Long-Chain-Fatty-Acid---Coa Ligase (MAR02310), EC 6.2.1.3
   ATP + CoA + palmitolate -> AMP + PPi + (2E)-hexadecenoyl-CoA  (endoplasmic reticulum)
   Genes: ACSL4 or ACSL3 or ACSBG2 or SLC27A2 or ACSL1 or ACSL6 or ACSL5
   Evidence: PMID 8584017
   MetaNetX MNXR105452

266. Long-Chain-Fatty-Acid---Coa Ligase (MAR02312), EC 6.2.1.3
   ATP + CoA + palmitolate -> AMP + PPi + (2E)-hexadecenoyl-CoA  (cytosol)
   Genes: ACSL4 or ACSL3 or ACSBG2 or SLC27A2 or ACSL1 or ACSL6 or ACSL5
   Evidence: PMID 8584017
   MetaNetX MNXR105452 Closed in the default model.

267. Long-Chain-Fatty-Acid---Coa Ligase (MAR02313), EC 6.2.1.3
   ATP + CoA + 8 H+ + stearidonic acid -> AMP + PPi + stearoyl-CoA  (endoplasmic reticulum)
   Genes: ACSL4 or ACSL3 or ACSBG2 or SLC27A2 or ACSL1 or ACSL6 or ACSL5
   Evidence: PMID 8584017

268. Long-Chain-Fatty-Acid---Coa Ligase (MAR02314), EC 6.2.1.3
   ATP + CoA + linolenate -> AMP + gamma-linolenoyl-CoA + PPi  (endoplasmic reticulum)
   Genes: ACSL4 or ACSL3 or ACSBG2 or SLC27A2 or ACSL1 or ACSL6 or ACSL5
   Evidence: PMID 8584017
   MetaNetX MNXR105453 Closed in the default model.

269. Long-Chain-Acyl Coenzyme A Dehydrogenase (MAR02381), EC 2.3.1.86
   3-oxooleoyl-CoA + CoA -> acetyl-CoA + palmitoleoyl-CoA  (mitochondria)
   Genes: (HADHB and ACAA2) or (ACAA1 and HADHB)

270. RE1516X (MAR02804), EC 1.3.99.13
   FAD + linoleoyl-CoA <-> FADH2 + trans,cis,cis-2,9,12-octadecatrienoyl-CoA  (peroxisome)
   Genes: ACOX3 or ACOX1
   Evidence: PMID 10407780, 11356167, 8973539

271. RE1517X (MAR02808), EC 1.3.99.13
   cis,cis-palmito-7,10-dienoyl-CoA + FAD <-> FADH2 + trans,cis,cis-2,7,10-hexadecatrienoyl-CoA  (peroxisome)
   Genes: ACOX3 or ACOX1
   Evidence: PMID 10407780, 11356167, 8973539

272. RE1518X (MAR02810), EC 1.3.99.13
   cis,cis-myristo-5,8-dienoyl-CoA + FAD -> FADH2 + trans-2-cis,cis-5,8-tetradecatrienoyl-CoA  (peroxisome)
   Genes: ACOX3 or ACOX1
   Evidence: PMID 10407780, 11356167, 8973539 Closed in the default model.

273. Long-Chain-Fatty-Acid- Coenzyme A Ligase (MAR03273), EC 6.2.1.3
   ATP + CoA + palmitolate -> AMP + palmitoleoyl-CoA + PPi  (mitochondria)
   Genes: ACSL4 or ACSL3 or ACSL1 or ACSL6 or ACSL5
   Evidence: PMID 10479480, 9784915 Closed in the default model.

274. RE2913X (MAR03276), EC 1.3.99.3
   FAD + palmitoleoyl-CoA -> FADH2 + trans,cis-hexadeca-2,9-dienoyl-CoA  (peroxisome)
   Genes: ACOX3 or ACOX1
   Evidence: PMID 1047780, 11135616, 8973539 Closed in the default model.

275. RE2914X (MAR03289), EC 1.3.99.3
   (7Z)-tetradecenoyl-CoA + FAD -> FADH2 + trans,cis-myristo-2,7-dienoyl-CoA  (peroxisome)
   Genes: ACOX3 or ACOX1
   Evidence: PMID 1047780, 11135616, 8973539 Closed in the default model.

276. Acyl Coenzyme A Oxidase (MAR03371), EC 1.3.3.6
   cis,cis-myristo-5,8-dienoyl-CoA + O2 -> H2O2 + trans-2-cis,cis-5,8-tetradecatrienoyl-CoA  (mitochondria)
   Genes: ACOX1
   Evidence: PMID 10407780, 7775433

277. Dodecenoyl Coenzyme A Isomerase (MAR03374), EC 5.3.3.8
   trans-2-cis,cis-5,8-tetradecatrienoyl-CoA <-> (3E,5Z,8Z)-Tetradecatrienoyl Coenzyme A  (mitochondria)
   Genes: EHHADH or ECI1 or ECI2
   Evidence: PMID 10407780, 7775433

278. RE3000M (MAR03376), EC 2.3.1.16
   (3E,5Z,8Z)-Tetradecatrienoyl Coenzyme A <-> Trans-2-Cis,Cis-4,8-Tetradecatrienoyl Coenzyme A  (mitochondria)
   Genes: ECH1
   Evidence: PMID 10407780, 7775433

279. 2,4-Dienoyl Coenzyme A Reductase (NADPH) (MAR03377), EC 1.3.1.34
   H+ + NADPH + Trans-2-Cis,Cis-4,8-Tetradecatrienoyl Coenzyme A <-> NADP+ + Trans-3-Cis-8-Tetradecadienoyl Coenzyme A  (mitochondria)
   Genes: DECR1
   Evidence: PMID 10407780, 7775433

280. Dodecenoyl Coenzyme A Isomerase (MAR03378), EC 5.3.3.8
   Trans-2-Cis-8-Tetradecadienoyl Coenzyme A <-> Trans-3-Cis-8-Tetradecadienoyl Coenzyme A  (mitochondria)
   Genes: EHHADH or ECI1 or ECI2
   Evidence: PMID 10407780, 7775433

281. Enoyl Coenzyme A Hydratase (MAR03379), EC 4.2.1.17
   H2O + Trans-2-Cis-8-Tetradecadienoyl Coenzyme A <-> (3S)-3-Hydroxy-Cis-8-Tetradecenoyl Coenzyme A  (mitochondria)
   Genes: HADHA or EHHADH or ECHS1 or HADHB
   Evidence: PMID 10407780, 7775433

282. 3-Hydroxyacyl Coenzyme A Dehydrogenase (MAR03380), EC 1.1.1.35
   NAD+ + (3S)-3-Hydroxy-Cis-8-Tetradecenoyl Coenzyme A <-> H+ + NADH + 3-Oxo-Cis-8-Tetradecenoyl Coenzyme A  (mitochondria)
   Genes: HSD17B10 or EHHADH or HSD17B4 or HADH
   Evidence: PMID 10407780, 7775433

283. Phytanate- Coenzyme A Ligase (MAR03389), EC 6.2.1.24
   ATP + CoA + phytanic acid <-> AMP + PPi + 3(S)-Phytanoyl Coenzyme A  (peroxisome)
   Genes: SLC27A2
   Evidence: PMID 11356164

284. Phytanoyl Coenzyme A Dioxygenase (MAR03384), EC 1.14.11.18
   AKG + O2 + 3(S)-Phytanoyl Coenzyme A -> CO2 + succinate + 3(S)-2-Hydroxyphytanoyl Coenzyme A  (peroxisome)
   Genes: PHYH
   Evidence: PMID 8954107

285. RE3072X (MAR03385), EC 1.2.1.3
   3(S)-2-Hydroxyphytanoyl Coenzyme A <-> 2(S)-pristanal + formyl-CoA  (peroxisome)
   Genes: HACL1
   Evidence: PMID 10468558

286. Long-Chain-Aldehyde Dehydrogenase (MAR03386), EC 1.2.1.48
   2(S)-pristanal + H2O + NAD+ -> 2 H+ + NADH + pristanic acid  (peroxisome)
   Evidence: PMID 11356164, 9662422
   MetaNetX MNXR95747 Closed in the default model.

287. Long-Chain-Fatty-Acid- Coenzyme A Ligase (MAR03387), EC 6.2.1.3
   ATP + CoA + pristanic acid -> (2S)-pristanoyl-CoA + AMP + PPi  (peroxisome)
   Genes: ACSL4 or ACSL3 or SLC27A2 or ACSL1 or ACSL6 or ACSL5
   Evidence: PMID 11060359, 11356164 Closed in the default model.

288. Fatty Acid Activation (C15), Peroxisomal (MAR05183)
   ATP + CoA + pristanic acid -> AMP + PPi + Pristanoyl Coenzyme A  (peroxisome)
   Genes: SLC27A2
   Evidence: PMID 11591435, 10198260
   MetaNetX MNXR99180

289. Peroxisomal Lumped Long Chain Fatty Acid Oxidation (MAR01600), EC 3.1.4.17
   3 CoA + 3 H2O + 3 NAD+ + 2 O2 + Pristanoyl Coenzyme A -> acetyl-CoA + 5 H+ + 2 H2O2 + 3 NADH + 2 propanoyl-CoA + 4,8-Dimethylnonanoyl Coenzyme A  (peroxisome)
   Genes: ACAA1 and ACOX3 and EHHADH and HSD17B4
   Evidence: PMID 11591435, 12814641, 15599942, 1679347, 7487879, 8188243
   MetaNetX MNXR102497

290. Carnitine Dimethyl Nonanoyl Transferase, Revsible, Peroxisomal (MAR00139), EC 2.3.1.7
   L-carnitine + 4,8-Dimethylnonanoyl Coenzyme A <-> CoA + 4,8-dimethylnonanoylcarnitine  (peroxisome)
   Genes: CROT or CRAT
   Evidence: PMID 15464416, 7829107
   MetaNetX MNXR96377

291. Peroxisomal Acyl Coenzyme A Thioesterase (MAR01674)
   H2O + Pristanoyl Coenzyme A -> CoA + H+ + pristanic acid  (peroxisome)
   Genes: ACOT2
   Evidence: PMID 10944470
   MetaNetX MNXR103327 Closed in the default model.

292. Fatty Acid Beta Oxidation (C15Br->C13Br), Peroxisomal (MAR05184)
   CoA + H2O + NAD+ + O2 + Pristanoyl Coenzyme A -> 4,8,12-trimethyltridecanoyl-CoA + H+ + H2O2 + NADH + propanoyl-CoA  (peroxisome)
   Genes: ACAA1 and ACOX3 and EHHADH and HSD17B4
   Evidence: PMID 11591435

293. Fatty Acid Beta Oxidation (C13Br->C11Br), Peroxisomal (MAR05108)
   4,8,12-trimethyltridecanoyl-CoA + CoA + H2O + NAD+ + O2 -> acetyl-CoA + H+ + H2O2 + NADH + 2,6,10-Trimethyl Undecanoyl Coenzyme A  (peroxisome)
   Genes: ACAA1 and ACOX3 and EHHADH and HSD17B4
   Evidence: PMID 11591435

294. Fatty Acid Beta Oxidation (C11Br->C9Br), Peroxisomal (MAR05028)
   CoA + H2O + NAD+ + O2 + 2,6,10-Trimethyl Undecanoyl Coenzyme A -> H+ + H2O2 + NADH + propanoyl-CoA + 4,8-Dimethylnonanoyl Coenzyme A  (peroxisome)
   Genes: ACAA1 and ACOX3 and EHHADH and HSD17B4
   Evidence: PMID 11591435

295. RE3110R (MAR03399), EC 3.3.2.9
   (6Z,9Z,12Z,15Z)-octadecatetraenoyl-CoA + H+ + malonyl-CoA -> CO2 + CoA + 3-keto-eicosa-8,11,14,17-all-cis-tetraenoyl-CoA  (endoplasmic reticulum)
   Genes: ELOVL5 or ELOVL1 or ELOVL6 or ELOVL2
   Evidence: PMID 10970790 Closed in the default model.

296. RE3112R (MAR03401), EC 3.1.3.59
   H+ + NADPH + 3-keto-eicosa-8,11,14,17-all-cis-tetraenoyl-CoA -> NADP+ + 3(S)-hydroxy-all-cis-8,11,14,17-eicosatetraenoyl-CoA  (endoplasmic reticulum)
   Genes: ELOVL1
   Evidence: PMID 10970790 Closed in the default model.

297. RE3113R (MAR03402)
   3(S)-hydroxy-all-cis-8,11,14,17-eicosatetraenoyl-CoA -> H2O + eicosa-(2E,8Z,11Z,14Z,17Z)-pentaenoyl-CoA  (endoplasmic reticulum)
   Genes: ELOVL1
   Evidence: PMID 10970790 Closed in the default model.

298. RE3106R (MAR03395)
   H+ + NADPH + eicosa-(2E,8Z,11Z,14Z,17Z)-pentaenoyl-CoA -> (8Z,11Z,14Z,17Z)-eicosatetraenoyl-CoA + NADP+  (endoplasmic reticulum)
   Genes: ELOVL1
   Evidence: PMID 10970790 Closed in the default model.

299. RE3170R (MAR03500)
   (8Z,11Z,14Z,17Z)-eicosatetraenoyl-CoA + H+ + malonyl-CoA -> CO2 + CoA + 3-oxo-docosa-10,13,16,19-all-cis-tetraenoyl-CoA  (endoplasmic reticulum)
   Genes: ELOVL5 or ELOVL1 or ELOVL6 or ELOVL2
   Evidence: PMID 10970790 Closed in the default model.

300. RE3171R (MAR03502), EC 6.2.1.3
   H+ + NADPH + 3-oxo-docosa-10,13,16,19-all-cis-tetraenoyl-CoA -> NADP+ + 3(S)-hydroxy-docosa-10,13,16,19-all-cis-tetraenoyl-CoA  (endoplasmic reticulum)
   Genes: ELOVL1
   Evidence: PMID 10970790 Closed in the default model.

301. RE3172R (MAR03504)
   3(S)-hydroxy-docosa-10,13,16,19-all-cis-tetraenoyl-CoA -> H2O + trans,cis,cis,cis,cis-2,10,13,16,19-docosapentaenoyl-CoA  (endoplasmic reticulum)
   Genes: ELOVL1
   Evidence: PMID 10970790 Closed in the default model.

302. RE3169R (MAR03499), EC 1.1.1.35
   H+ + NADPH + trans,cis,cis,cis,cis-2,10,13,16,19-docosapentaenoyl-CoA -> 10,13,16,19-docosatetraenoyl-CoA + NADP+  (endoplasmic reticulum)
   Genes: ELOVL1
   Evidence: PMID 10970790 Closed in the default model.

303. RE3174R (MAR03516)
   10,13,16,19-docosatetraenoyl-CoA + H+ + malonyl-CoA -> CO2 + CoA + 3-oxo-tetracosa-12,15,18,21-all-cis-tetraenoyl-CoA  (endoplasmic reticulum)
   Genes: ELOVL5 or ELOVL1 or ELOVL6 or ELOVL2
   Evidence: PMID 10970790 Closed in the default model.

304. RE3175R (MAR03518)
   H+ + NADPH + 3-oxo-tetracosa-12,15,18,21-all-cis-tetraenoyl-CoA -> NADP+ + 3(S)-hydroxy-tetracosa-12,15,18,21-all-cis-tetraenoyl-CoA  (endoplasmic reticulum)
   Genes: ELOVL1
   Evidence: PMID 10970790 Closed in the default model.